Cofactor and Prosthetic Group Biosynthesis in Pseudomonas aeruginosa PAO1
Subsystem of Metabolic_model_2008_MOPS_glycerol_lb1000_GPR (medeirosfilho1/Integration-paeruginosa), a genome-scale metabolic model of Pseudomonas aeruginosa PAO1. It holds 79 reactions and 86 genes.
The model file names no subsystems; reactions are grouped by the subsystem or pathway that their identifiers have in BiGG, VMH, KEGG or MetaCyc, so a group may be only a fragment of its pathway.

1. acyl-carrier protein synthase, EC 2.7.8.7
   apoprotein + CoA → acyl carrier protein + H+ + Adenosine 3',5'-bisphosphate  (cytosol)
   Genes: pcpS

2. 4-amino-4-deoxychorismate synthase, EC 2.6.1.85
   Chorismate + L-Glutamine → 4-amino-4-deoxychorismate + L-Glutamate  (cytosol)
   Genes: pabB

3. 4-aminobenzoate synthase, EC 4.1.3.38
   4-amino-4-deoxychorismate → 4-Aminobenzoate + H+ + Pyruvate  (cytosol)
   Genes: pabC

4. 1-deoxy-D-xylulose 5-phosphate synthase, EC 2.2.1.7
   Glyceraldehyde 3-phosphate + H+ + Pyruvate → CO2 + 1-deoxy-D-xylulose 5-phosphate  (cytosol)
   Genes: dxs

5. dihydrofolate synthase, EC 6.3.2.12, 6.3.2.17
   ATP + Dihydropteroate + L-Glutamate → ADP + 7,8-Dihydrofolate + H+ + Phosphate  (cytosol)
   Genes: folC

6. Glutamyl-tRNA synthetase, EC 6.1.1, 6.1.1.17, 6.1.1.24
   ATP + L-Glutamate + tRNA (Glu) → AMP + L-Glutamyl-tRNA(Glu) + Diphosphate  (cytosol)
   Genes: gltX or PA4724

7. glutamyl-tRNA reductase, EC 1.2.1.70
   L-Glutamyl-tRNA(Glu) + H+ + NADPH → L-Glutamate 1-semialdehyde + NADP+ + tRNA (Glu)  (cytosol)
   Genes: hemA

8. O-Phospho-4-hydroxy-L-threonine:2-oxoglutarate aminotransferase, EC 2.6.1.52
   L-Glutamate + 2-Oxo-3-hydroxy-4-phosphobutanoate ⇌ 2-Oxoglutarate + O-Phospho-4-hydroxy-L-threonine  (cytosol)
   Genes: serC

9. 4-Hydroxy-L-threonine synthase, EC 4.2.3, 4.2.3.1
   H2O + O-Phospho-4-hydroxy-L-threonine → 4-Hydroxy-L-threonine + Phosphate  (cytosol)
   Genes: thrC

10. S-adenosylmethione:2-demethylmenaquinone methyltransferase
   2-Demethylmenaquinone 8 + S-Adenosyl-L-methionine → S-Adenosyl-L-homocysteine + H+ + Menaquinone 8  (cytosol)
   Genes: PA1772

11. aspartate 1-decarboxylase, EC 4.1.1.11, 4.1.1.15
   L-Aspartate + H+ → beta-Alanine + CO2  (cytosol)
   Genes: panD

12. pantothenate synthase, EC 6.3.2.1
   beta-Alanine + ATP + (R)-Pantoate → AMP + H+ + (R)-Pantothenate + Diphosphate  (cytosol)
   Genes: panC

13. pantothenate kinase, EC 2.7.1.33
   ATP + (R)-Pantothenate → D-4'-Phosphopantothenate + ADP + H+  (cytosol)
   Genes: PA0724

14. phosphopantothenate-cysteine ligase, EC 6.3.2.5
   D-4'-Phosphopantothenate + CTP + L-Cysteine → N-((R)-4-Phosphopantothenoyl)-L-cysteine + CMP + H+ + Diphosphate  (cytosol)
   Genes: coaC

15. phosphopantothenoylcysteine decarboxylase, EC 4.1.1.36
   N-((R)-4-Phosphopantothenoyl)-L-cysteine + H+ → CO2 + Pantetheine 4'-phosphate  (cytosol)
   Genes: coaC

16. pantetheine-phosphate adenylyltransferase, EC 2.7.7.3
   ATP + H+ + Pantetheine 4'-phosphate → Dephospho-CoA + Diphosphate  (cytosol)
   Genes: coaD

17. dephospho-CoA kinase, EC 2.7.1.24
   ATP + Dephospho-CoA → ADP + CoA + H+  (cytosol)
   Genes: coaE

18. L-aspartate oxidase, EC 1.4.3.16
   L-Aspartate + O2 → H+ + Hydrogen peroxide + Iminoaspartate  (cytosol)
   Genes: nadB

19. quinolinate synthase, EC 2.5.1.72
   Dihydroxyacetone phosphate + Iminoaspartate → 2 H2O + Phosphate + Quinolinate  (cytosol)
   Genes: nadA

20. nicotinate-nucleotide diphosphorylase (carboxylating), EC 2.4.2.19
   2 H+ + 5-Phospho-alpha-D-ribose 1-diphosphate + Quinolinate → CO2 + Nicotinate D-ribonucleotide + Diphosphate  (cytosol)
   Genes: nadC

21. nicotinate-nucleotide-dimethylbenzimidazole phosphoribosyltransferase, EC 2.4.2.21
   5,6-Dimethylbenzimidazole + Nicotinate D-ribonucleotide → N1-(5-Phospho-alpha-D-ribosyl)-5,6-dimethylbenzimidazole + H+ + Nicotinate  (cytosol)
   Genes: cobU

22. Cobinamide adenyltransferase, EC 2.5.1.17
   ATP + Cobinamide + H2O ⇌ Adenosyl cobinamide + Phosphate + Diphosphate  (cytosol)
   Genes: cobO

23. chorismate pyruvate lyase, EC 4.1.3.40
   Chorismate → 4-Hydroxybenzoate + Pyruvate  (cytosol)
   Genes: PA5357

24. 4-hydroxybenzoate octaprenyltransferase, EC 2.5.1.39
   4-Hydroxybenzoate + all-trans-Octaprenyl diphosphate → 3-Octaprenyl-4-hydroxybenzoate + Diphosphate  (cytosol)
   Genes: ubiA

25. 3-octaprenyl-4-hydroxybenzoate carboxy-lyase, EC 4.1.1.98
   3-Octaprenyl-4-hydroxybenzoate + H+ → 2-Octaprenylphenol + CO2  (cytosol)
   Genes: PA0254 or PA5237

26. 2-Octaprenylphenol hydroxylase
   2-Octaprenylphenol + 0.5 O2 → 2-Octaprenyl-6-hydroxyphenol  (cytosol)
   Genes: ubiB or PA5236

27. R04988, EC 2.1.1.222
   2-Octaprenyl-6-hydroxyphenol + S-Adenosyl-L-methionine → 2-Octaprenyl-6-methoxyphenol + S-Adenosyl-L-homocysteine + H+  (cytosol)
   Genes: ubiG

28. 2-octaprenyl-6-methoxyphenol hydroxylase
   2-Octaprenyl-6-methoxyphenol + 0.5 O2 → 2-Octaprenyl-6-methoxy-1,4-benzoquinol  (cytosol)
   Genes: ubiH

29. 2-Octaprenyl-6-methoxy-benzoquinol methylase, EC 2.1.1.201
   2-Octaprenyl-6-methoxy-1,4-benzoquinol + S-Adenosyl-L-methionine → 2-Octaprenyl-3-methyl-6-methoxy- 1,4-benzoquinol + S-Adenosyl-L-homocysteine + H+  (cytosol)
   Genes: ubiE

30. 2-Octaprenyl-3-methyl-6-methoxy-1,4-benzoquinol hydroxylase
   2-Octaprenyl-3-methyl-6-methoxy- 1,4-benzoquinol + 0.5 O2 → 2-Octaprenyl-3-methyl-5-hydroxy-6-methoxy-1,4-benzoquinol  (cytosol)
   Genes: PA5221

31. 3-Dimethylubiquinonol 3-methyltransferase, EC 2.1.1.64
   2-Octaprenyl-3-methyl-5-hydroxy-6-methoxy-1,4-benzoquinol + S-Adenosyl-L-methionine → S-Adenosyl-L-homocysteine + H+ + Ubiquinol-8  (cytosol)
   Genes: ubiG

32. 2,3-dihydroxybenzoate adenylate synthase, EC 2.7.7.58
   2,3-Dihydroxybenzoate + ATP + H+ ⇌ (2,3-Dihydroxybenzoyl)adenylate + Diphosphate  (cytosol)

33. enterochelin synthase
   3 (2,3-Dihydroxybenzoyl)adenylate + 3 L-seryl-AMP → 6 AMP + Enterochelin + 9 H+  (cytosol)
   Genes: pcpS

34. diaminohydroxyphosphoribosylaminopyrimidine deaminase, EC 3.5.4.26
   2,5-Diamino-6-hydroxy-4-(5'-phosphoribosylamino)-pyrimidine + H+ + H2O → 5-Amino-6-(5'-phosphoribosylamino)uracil + Ammonium  (cytosol)
   Genes: ribD

35. 5-amino-6-(5-phosphoribosylamino)uracil reductase, EC 1.1.1.193
   5-Amino-6-(5'-phosphoribosylamino)uracil + H+ + NADPH → 5-Amino-6-(5'-phosphoribitylamino)uracil + NADP+  (cytosol)
   Genes: ribD

36. pyrimidine phosphatase, EC 3.1.3.-, 3.1.3.104
   5-Amino-6-(5'-phosphoribitylamino)uracil + H2O → 4-(1-D-Ribitylamino)-5-aminouracil + Phosphate  (cytosol)
   Genes: aceK

37. riboflavin synthase, EC 2.5.1.78, 2.5.1.9
   4-(1-D-Ribitylamino)-5-aminouracil + 3,4-dihydroxy-2-butanone 4-phosphate → 6,7-Dimethyl-8-(1-D-ribityl)lumazine + 2 H2O + Phosphate  (cytosol)
   Genes: ribE

38. riboflavin synthase, EC 2.5.1.9
   2 6,7-Dimethyl-8-(1-D-ribityl)lumazine → 4-(1-D-Ribitylamino)-5-aminouracil + Riboflavin  (cytosol)
   Genes: ribE and ribC

39. riboflavin kinase, EC 2.7.1.26
   ATP + Riboflavin → ADP + flavin mononucleotide + H+  (cytosol)
   Genes: ribF

40. FMN adenylyltransferase, EC 2.7.7.2
   ATP + flavin mononucleotide + H+ → FAD + Diphosphate  (cytosol)
   Genes: ribF

41. dimethylallyltranstransferase, EC 2.5.1.1
   Dimethylallyl diphosphate + Isopentenyl diphosphate → Geranyl diphosphate + Diphosphate  (cytosol)
   Genes: ispA

42. geranyltranstransferase, EC 2.5.1.10
   Geranyl diphosphate + Isopentenyl diphosphate → Farnesyl diphosphate + Diphosphate  (cytosol)
   Genes: ispA

43. Heme O synthase, EC 2.5.1.-
   Farnesyl diphosphate + H2O + Protoheme → H+ + Heme O + Diphosphate  (cytosol)
   Genes: cyoE

44. Octaprenyl pyrophosphate synthase, EC 2.5.1.90
   Farnesyl diphosphate + 5 Isopentenyl diphosphate → all-trans-Octaprenyl diphosphate + 5 Diphosphate  (cytosol)
   Genes: ispB

45. Erythrose 4-phosphate dehydrogenase, EC 1.2.1.72
   D-Erythrose 4-phosphate + H2O + NAD+ ⇌ 4-Phospho-D-erythronate + 2 H+ + NADH  (cytosol)
   Genes: epd

46. Erythronate 4-phosphate (4per) dehydrogenase, EC 1.1.1.290
   4-Phospho-D-erythronate + NAD+ ⇌ H+ + NADH + 2-Oxo-3-hydroxy-4-phosphobutanoate  (cytosol)
   Genes: pdxB

47. glutathione synthase, EC 6.3.2.3
   ATP + gamma-L-Glutamyl-L-cysteine + Glycine → ADP + Reduced glutathione + H+ + Phosphate  (cytosol)
   Genes: gshB

48. GTP cyclohydrolase I, EC 3.5.4.16
   GTP + H2O → 2-Amino-4-hydroxy-6-(erythro-1,2,3-trihydroxypropyl)dihydropteridine triphosphate + Formate + H+  (cytosol)
   Genes: folE2 or folE1

49. GTP diphosphokinase, EC 2.7.6.5
   ATP + GTP → AMP + Guanosine 3'-diphosphate 5'-triphosphate + H+  (cytosol)
   Genes: relA

50. hydroxymethylpyrimidine kinase (ATP), EC 2.7.1.49
   4-Amino-5-hydroxymethyl-2-methylpyrimidine + ATP → 4-Amino-2-methyl-5-phosphomethylpyrimidine + ADP + H+  (cytosol)
   Genes: thiD

51. phosphomethylpyrimidine kinase, EC 2.7.4.7
   4-Amino-2-methyl-5-phosphomethylpyrimidine + ATP → 2-Methyl-4-amino-5-hydroxymethylpyrimidine diphosphate + ADP  (cytosol)
   Genes: thiD

52. thiamine-phosphate diphosphorylase, EC 2.5.1.3
   2-Methyl-4-amino-5-hydroxymethylpyrimidine diphosphate + 4-Methyl-5-(2-phosphoethyl)-thiazole + H+ → Diphosphate + Thiamin monophosphate  (cytosol)
   Genes: thiE or PA4400

53. isochorismatase, EC 3.3.2.1
   H2O + Isochorismate → 2,3-Dihydro-2,3-dihydroxybenzoate + Pyruvate  (cytosol)
   Genes: phzD2 or phzD1

54. 2-C-methyl-D-erythritol 4-phosphate cytidylyltransferase, EC 2.7.7.60
   2-C-methyl-D-erythritol 4-phosphate + CTP + H+ → 4-(cytidine 5'-diphospho)-2-C-methyl-D-erythritol + Diphosphate  (cytosol)
   Genes: ygbP

55. 4-(cytidine 5'-diphospho)-2-C-methyl-D-erythritol kinase, EC 2.7.1.148
   4-(cytidine 5'-diphospho)-2-C-methyl-D-erythritol + ATP → 2-phospho-4-(cytidine 5'-diphospho)-2-C-methyl-D-erythritol + ADP + H+  (cytosol)
   Genes: ipk

56. 2-C-methyl-D-erythritol 2,4-cyclodiphosphate synthase, EC 4.6.1.12
   2-phospho-4-(cytidine 5'-diphospho)-2-C-methyl-D-erythritol → 2-C-methyl-D-erythritol 2,4-cyclodiphosphate + CMP  (cytosol)
   Genes: ygbB

57. 3-methyl-2-oxobutanoate hydroxymethyltransferase, EC 2.1.2.11
   3-Methyl-2-oxobutanoate + H2O + 5,10-Methylenetetrahydrofolate → 2-Dehydropantoate + 5,6,7,8-Tetrahydrofolate  (cytosol)
   Genes: panB

58. 2-dehydropantoate 2-reductase, EC 1.1.1.169
   2-Dehydropantoate + H+ + NADPH → NADP+ + (R)-Pantoate  (cytosol)
   Genes: panE

59. NAD kinase, EC 2.7.1.23
   ATP + NAD+ → ADP + H+ + NADP+  (cytosol)
   Genes: PA3088

60. NAD synthase (nh4), EC 6.3.1.5, 6.3.5.1
   ATP + Deamino-NAD+ + Ammonium → AMP + H+ + NAD+ + Diphosphate  (cytosol)
   Genes: nadE

61. nicotinamide-nucleotide adenylyltransferase, EC 2.7.7.1, 2.7.7.18
   ATP + H+ + NMN → NAD+ + Diphosphate  (cytosol)
   Genes: nadD

62. porphobilinogen synthase, EC 4.2.1.24
   2 5-Amino-4-oxopentanoate → H+ + 2 H2O + Porphobilinogen  (cytosol)
   Genes: hemB

63. hydroxymethylbilane synthase, EC 2.5.1.61, 4.3.1.8
   H2O + 4 Porphobilinogen → Hydroxymethylbilane + 4 Ammonium  (cytosol)
   Genes: hemC

64. uroporphyrinogen-III synthase, EC 4.2.1.75
   Hydroxymethylbilane → H2O + Uroporphyrinogen III  (cytosol)
   Genes: hemD

65. uroporphyrinogen methyltransferase, EC 2.1.1.107
   2 S-Adenosyl-L-methionine + Uroporphyrinogen III → 2 S-Adenosyl-L-homocysteine + H+ + dihydrosirohydrochlorin  (cytosol)
   Genes: PA0510 or cobA or cysG or PA5258

66. sirohydrochlorin dehydrogenase (NAD), EC 1.3.1.76
   NAD+ + dihydrosirohydrochlorin → 2 H+ + NADH + sirohydrochlorin  (cytosol)
   Genes: cysG

67. sirohydrochlorin ferrochetalase, EC 4.99.1.4
   Fe2+ + sirohydrochlorin → 2 H+ + Siroheme  (cytosol)
   Genes: cysG

68. uroporphyrinogen decarboxylase (uroporphyrinogen III), EC 4.1.1.37
   4 H+ + Uroporphyrinogen III → 4 CO2 + Coproporphyrinogen III  (cytosol)
   Genes: hemE

69. coproporphyrinogen oxidase, EC 1.3.3.3
   Coproporphyrinogen III + 2 H+ + O2 → 2 CO2 + 2 H2O + Protoporphyrinogen IX  (cytosol)
   Genes: hemF

70. protoporphyrinogen oxidase, EC 1.3.3.4
   1.5 O2 + Protoporphyrinogen IX → 3 H2O + Protoporphyrin  (cytosol)
   Genes: hemK or PA5257

71. Heme B synthesis reaction, EC 4.99.1.1
   Fe2+ + Protoporphyrin → H+ + Protoheme  (cytosol)
   Genes: hemH

72. pyridoxal kinase (Pyridoxamine), EC 2.7.1.35
   ATP + Pyridoxamine → ADP + H+ + Pyridoxamine 5'-phosphate  (cytosol)
   Genes: pdxY

73. pyridoxamine-phosphate oxidase, EC 1.4.3.5
   H2O + O2 + Pyridoxamine 5'-phosphate → Hydrogen peroxide + Ammonium + Pyridoxal 5'-phosphate  (cytosol)
   Genes: pdxH

74. alanine transaminase
   L-Alanine + Pyridoxal 5'-phosphate → Pyridoxamine 5'-phosphate + Pyruvate  (cytosol)
   Genes: glyA2 or glyA3 or glyA1

75. pyridoxal kinase (Pyridoxal), EC 2.7.1.35
   ATP + Pyridoxal → ADP + 2 H+ + Pyridoxal 5'-phosphate  (cytosol)
   Genes: pdxY

76. o-succinylbenzoate-CoA ligase, EC 6.2.1.26
   ATP + CoA + o-Succinylbenzoate → AMP + Diphosphate + O-Succinylbenzoyl-CoA  (cytosol)
   Genes: PA1215 or PA1617 or PA2557 or fadD1 or fadD2 or PA3860 or PA3924 or PA4198

77. naphthoate synthase, EC 4.1.3.36
   O-Succinylbenzoyl-CoA → CoA + 1,4-Dihydroxy-2-naphthoate  (cytosol)
   Genes: liuC

78. Pyridoxine 5-phosphate phosphatase, EC 3.1.3.74
   H2O + Pyridoxine 5'-phosphate → Phosphate + Pyridoxine  (cytosol)
   Genes: phoA

79. pyridoxal kinase (Pyridoxine), EC 2.7.1.35
   ATP + Pyridoxine → ADP + H+ + Pyridoxine 5'-phosphate  (cytosol)
   Genes: pdxY

Genes: thrC, pcpS, pabC, pabB, glyA2, glyA3, glyA1, PA1772, ribD, panD, nadB, cobO, ipk, PA5357, hemF, folC, ispA, ubiG, coaE, panE, dxs, epd, hemH, ribF, hemA, gltX, PA4724, gshB, folE2, folE1, relA, ubiA, cyoE, hemC, thiD, phzD2, phzD1, ygbB, ygbP, panB, PA3088, nadE, nadD, cobU, nadC, liuC, ispB, serC, ubiE, PA5221, ubiH, PA0254, PA5237, ubiB, PA5236, panC, phoA, pdxB, aceK, PA0724, hemB, coaC, hemK, PA5257, coaD, pdxH, pdxY, nadA, ribE, ribC, cysG, PA1215, PA1617, PA2557, fadD1, fadD2, PA3860, PA3924, PA4198, thiE, PA4400, PA0510, cobA, PA5258, hemD, hemE